One subsystem of AGORA2 Streptococcus agalactiae FSL S3 034, a genome-scale metabolic model of Streptococcus agalactiae FSL S3 034, version 2.01: 473 reactions and 137 genes (part 2 of 3).

162. transport of D-Glucuronate Desmethylastemozole Glucuronide
   Desmethylastemozole Glucuronide [extracellular space] => Desmethylastemozole Glucuronide [cytosol]
   Genes: 1154779.3.224_58.peg

163. beta-glucuronidase reaction product export Desmethylastemizole
   Desmethylastemizole [cytosol] => Desmethylastemizole [extracellular space]

164. Gemcitabine (2,2-difluorodeoxycytidine) Purine nucleoside ABC transporter
   ATP [cytosol] + Gemcitabine [extracellular space] + Water [cytosol] => ADP [cytosol] + Gemcitabine [cytosol] + proton [cytosol] + hydrogenphosphate [cytosol]
   Genes: 1154779.3.829_23.peg or 1154779.3.835_22.peg or 1154779.3.836_23.peg or 1154779.3.837_24.peg or 1154779.3.838_25.peg

165. 2,2-Difluorodeoxyuridine export
   2,2-Difluorodeoxyuridine [cytosol] => 2,2-Difluorodeoxyuridine [extracellular space]
   Genes: 1154779.3.829_23.peg or 1154779.3.835_22.peg or 1154779.3.836_23.peg or 1154779.3.837_24.peg or 1154779.3.838_25.peg

166. transport of D-Glucuronate Digoxin 16-Glucuronide
   Digoxin 16-Glucuronide [extracellular space] => Digoxin 16-Glucuronide [cytosol]
   Genes: 1154779.3.224_58.peg

167. beta-glucuronidase reaction product export Digoxin
   Digoxin [cytosol] => Digoxin [extracellular space]

168. transport of D-Glucuronate Deleobuvir Glucuronide
   Deleobuvir Glucuronide [extracellular space] => Deleobuvir Glucuronide [cytosol]
   Genes: 1154779.3.224_58.peg

169. beta-glucuronidase reaction product export Deleobuvir
   Deleobuvir [cytosol] => Deleobuvir [extracellular space]

170. beta-glucuronidase reaction product export 5-O-Desmethyl Donepezil
   5-O-Desmethyl Donepezil [cytosol] => 5-O-Desmethyl Donepezil [extracellular space]

171. beta-glucuronidase reaction product export 6-O-Desmethyldonepezil
   6-O-Desmethyldonepezil [cytosol] => 6-O-Desmethyldonepezil [extracellular space]

172. transport of D-Glucuronate Donepezil Metabolite M11
   Donepezil Metabolite M11 [extracellular space] => Donepezil Metabolite M11 [cytosol]
   Genes: 1154779.3.224_58.peg

173. transport of D-Glucuronate Donepezil Metabolite M12
   Donepezil Metabolite M12 [extracellular space] => Donepezil Metabolite M12 [cytosol]
   Genes: 1154779.3.224_58.peg

174. transport of D-Glucuronate Donepezil Metabolite M13
   Donepezil Metabolite M13 [extracellular space] => Donepezil Metabolite M13 [cytosol]
   Genes: 1154779.3.224_58.peg

175. transport of D-Glucuronate Donepezil Metabolite M14
   Donepezil Metabolite M14 [extracellular space] => Donepezil Metabolite M14 [cytosol]
   Genes: 1154779.3.224_58.peg

176. beta-glucuronidase reaction product export Donepezil Metabolite M9
   Donepezil Metabolite M9 [cytosol] => Donepezil Metabolite M9 [extracellular space]

177. transport of D-Glucuronate Etravarine Dihydroxylated Glucuronide
   Etravarine Dihydroxylated Glucuronide [extracellular space] => Etravarine Dihydroxylated Glucuronide [cytosol]
   Genes: 1154779.3.224_58.peg

178. beta-glucuronidase reaction product export Etravarine Dihydroxylated (M4  M5  M6)
   Etravarine Dihydroxylated (M4, M5, M6) [cytosol] => Etravarine Dihydroxylated (M4, M5, M6) [extracellular space]

179. transport of D-Glucuronate Dihydroxyvoriconazole Glucuronide
   Dihydroxyvoriconazole Glucuronide [extracellular space] => Dihydroxyvoriconazole Glucuronide [cytosol]
   Genes: 1154779.3.224_58.peg

180. beta-glucuronidase reaction product export Dihydroxyvoriconazole
   Dihydroxyvoriconazole [cytosol] => Dihydroxyvoriconazole [extracellular space]

181. Deoxyribose transport via ABC system
   ATP [cytosol] + 2-deoxy-D-ribose [extracellular space] + Water [cytosol] => ADP [cytosol] + 2-deoxy-D-ribose [cytosol] + proton [cytosol] + hydrogenphosphate [cytosol]
   Genes: SAG0019_RS0105600 and SAG0019_RS0105610 and SAG0019_RS0105615 and SAG0019_RS0105605
   MetaNetX MNXR53371

182. transport of D-Glucuronate Dextrorphan O-Glucuronide
   Dextrorphan O-Glucuronide [extracellular space] => Dextrorphan O-Glucuronide [cytosol]
   Genes: 1154779.3.224_58.peg

183. beta-glucuronidase reaction product export Dextrorphan
   Dextrorphan [cytosol] => Dextrorphan [extracellular space]

184. D-Lactate Transport via Proton Symport
   proton [extracellular space] + D-lactate [extracellular space] <=> proton [cytosol] + D-lactate [cytosol]
   MetaNetX MNXR97838

185. transport of D-Glucuronate Efavirenz Glucuronide
   Efavirenz Glucuronide [extracellular space] => Efavirenz Glucuronide [cytosol]
   Genes: 1154779.3.224_58.peg

186. beta-glucuronidase reaction product export Efavirenz
   Efavirenz [cytosol] => Efavirenz [extracellular space]

187. transport of D-Glucuronate Eltrombopag Glucuronide (M2)
   Eltrombopag Glucuronide (M2) [extracellular space] => Eltrombopag Glucuronide (M2) [cytosol]
   Genes: 1154779.3.224_58.peg

188. transport of D-Glucuronate Eltrombopag M3 (Glucuronide Conjugate)
   Eltrombopag M3 (Glucuronide Conjugate) [extracellular space] => Eltrombopag M3 (Glucuronide Conjugate) [cytosol]
   Genes: 1154779.3.224_58.peg

189. transport of D-Glucuronate Eltrombopag M4 (Glucuronide Conjugate)
   Eltrombopag M4 (Glucuronide Conjugate) [extracellular space] => Eltrombopag M4 (Glucuronide Conjugate) [cytosol]
   Genes: 1154779.3.224_58.peg

190. beta-glucuronidase reaction product export Eltrombopag
   Eltrombopag [cytosol] => Eltrombopag [extracellular space]

191. beta-glucuronidase reaction product export estradiol
   Estradiol c [cytosol] => Estradiol c [extracellular space]

192. Transport of estradiol-17-glucuronide
   17beta-estradiol 3-glucosiduronic acid [extracellular space] => 17beta-estradiol 3-glucosiduronic acid [cytosol]
   Genes: 1154779.3.224_58.peg

193. beta-glucuronidase reaction product export estriol
   Estriol c [cytosol] => Estriol c [extracellular space]

194. beta-glucuronidase reaction product export estrone
   Estrone cytosol [cytosol] => Estrone cytosol [extracellular space]

195. Transport of Estrone-3-glucuronide
   estrone 3-glucosiduronic acid [extracellular space] => estrone 3-glucosiduronic acid [cytosol]
   Genes: 1154779.3.224_58.peg

196. ethanol reversible transport via proton symport
   Ethanol [extracellular space] + proton [extracellular space] <=> Ethanol [cytosol] + proton [cytosol]

197. transport of D-Glucuronate Ezetimibe Glucuronide
   Ezetimibe Glucuronide [extracellular space] => Ezetimibe Glucuronide [cytosol]
   Genes: 1154779.3.224_58.peg

198. beta-glucuronidase reaction product export Ezetimibe
   Ezetimibe [cytosol] => Ezetimibe [extracellular space]

199. iron (II) transport via ABC system
   ATP [cytosol] + Fe2+ [extracellular space] + Water [cytosol] => ADP [cytosol] + Fe2+ [cytosol] + proton [cytosol] + hydrogenphosphate [cytosol]
   MetaNetX MNXR2211

200. iron (III) transport via ABC system, EC 3.6.3.30
   ATP [cytosol] + Fe3+ [extracellular space] + Water [cytosol] => ADP [cytosol] + Fe3+ [cytosol] + proton [cytosol] + hydrogenphosphate [cytosol]
   MetaNetX MNXR2227

201. Ferrichrome transport via ABC module
   ATP [cytosol] + Ferrichrome [extracellular space] + Water [cytosol] => ADP [cytosol] + Ferrichrome [cytosol] + proton [cytosol] + hydrogenphosphate [cytosol]
   Genes: (SAG0019_RS0102365 and unknown genes and (SAG0019_RS0102375 or SAG0019_RS0107780))
   MetaNetX MNXR2233

202. iron (III) dicitrate transport via ABC system
   ATP [cytosol] + 2 Citrate [extracellular space] + Fe3+ [extracellular space] + Water [cytosol] => ADP [cytosol] + 2 Citrate [cytosol] + Fe3+ [cytosol] + proton [cytosol] + hydrogenphosphate [cytosol]
   Genes: SAG0019_RS0102380
   MetaNetX MNXR2236

203. Folate Transport by ABCa11
   ATP [cytosol] + Folate [cytosol] + Water [cytosol] => ADP [cytosol] + Folate [extracellular space] + proton [cytosol] + hydrogenphosphate [cytosol]
   Genes: 1154779.3.1250_26.peg

204. formate transport via diffusion
   Formate [extracellular space] <=> Formate [cytosol]

205. D-fructose transport via PEP:Pyr PTS
   D-Fructose [extracellular space] + Phosphoenolpyruvate [cytosol] => D-Fructose 1-phosphate [cytosol] + Pyruvate [cytosol]
   Genes: SAG0019_RS0111365 and unknown gene and (SAG0019_RS0101645 or SAG0019_RS0109885) and (SAG0019_RS0101645 or SAG0019_RS0109885) and (SAG0019_RS0109885 or SAG0019_RS0101645)
   MetaNetX MNXR82881

206. transport of D-Glucuronate fluvstatin-glucuronide
   fluvstatin-glucuronide [extracellular space] => fluvstatin-glucuronide [cytosol]
   Genes: 1154779.3.224_58.peg

207. transport of D-Glucuronate des-isopropyl-dihydro-fluvastatin-tetranor-glucuronide
   des-isopropyl-dihydro-fluvastatin-tetranor-glucuronide [extracellular space] => des-isopropyl-dihydro-fluvastatin-tetranor-glucuronide [cytosol]
   Genes: 1154779.3.224_58.peg

208. beta-glucuronidase reaction product export des-isopropyl-dihydro-fluvastatin-tetranor
   des-isopropyl-dihydro-fluvastatin-tetranor [cytosol] => des-isopropyl-dihydro-fluvastatin-tetranor [extracellular space]

209. beta-glucuronidase reaction product export fluvastatin
   fluvastatin [cytosol] => fluvastatin [extracellular space]

210. Galactitol transport via PEP:Pyr PTS
   galactitol [extracellular space] + Phosphoenolpyruvate [cytosol] => Galactitol 1-phosphate [cytosol] + Pyruvate [cytosol]
   Genes: unknown genes and SAG0019_RS0112005 and SAG0019_RS0111365
   MetaNetX MNXR2532

211. D-galactose transport via ABC system, EC 3.6.3.17
   ATP [cytosol] + D-Galactose [extracellular space] + Water [cytosol] => ADP [cytosol] + D-Galactose [cytosol] + proton [cytosol] + hydrogenphosphate [cytosol]
   MetaNetX MNXR50923

212. D-glucosamine transport via PEP:Pyr PTS
   D-Glucosamine [extracellular space] + Phosphoenolpyruvate [cytosol] => D-Glucosamine 6-phosphate [cytosol] + Pyruvate [cytosol]
   Genes: unknown gene and SAG0019_RS0111365
   MetaNetX MNXR2545

213. gbbtn[c] ABC transport
   ATP [cytosol] + gamma-butyrobetaine [extracellular space] + Water [cytosol] => ADP [cytosol] + gamma-butyrobetaine [cytosol] + proton [cytosol] + hydrogenphosphate [cytosol]
   Genes: SAG0019_RS0111970 and SAG0019_RS0111965 and SAG0019_RS0111965
   MetaNetX MNXR93926

214. transport of D-Glucuronate glucuronide-conjugate of 3-methoxy-acetaminophen
   glucuronide-conjugate of 3-methoxy-acetaminophen [extracellular space] => glucuronide-conjugate of 3-methoxy-acetaminophen [cytosol]
   Genes: 1154779.3.224_58.peg

215. glucuronate transport in via proton symport
   D-glucuronate [extracellular space] + proton [extracellular space] <=> D-glucuronate [cytosol] + proton [cytosol]
   MetaNetX MNXR2684

216. D-glucose transport via ABC system, EC 3.6.3.17
   ATP [cytosol] + D-glucose [extracellular space] + Water [cytosol] => ADP [cytosol] + D-glucose [cytosol] + proton [cytosol] + hydrogenphosphate [cytosol]
   Genes: SAG0019_RS0100330
   MetaNetX MNXR93922

217. D-glucose transport via PEP:Pyr PTS
   D-glucose [extracellular space] + Phosphoenolpyruvate [cytosol] => D-Glucose 6-phosphate [cytosol] + Pyruvate [cytosol]
   Genes: (unknown gene and SAG0019_RS0111365 and unknown genes or (SAG0019_RS0101025 and SAG0019_RS0101025)
   MetaNetX MNXR93928

218. L-glutamine transport via ABC system, EC 3.6.3.21
   ATP [cytosol] + L-glutamine [extracellular space] + Water [cytosol] => ADP [cytosol] + L-glutamine [cytosol] + proton [cytosol] + hydrogenphosphate [cytosol]
   Genes: 1154779.3.1947_24.peg
   MetaNetX MNXR2704

219. transport of D-Glucuronate Galantamine Glucuronide
   Galantamine Glucuronide [extracellular space] => Galantamine Glucuronide [cytosol]
   Genes: 1154779.3.224_58.peg

220. beta-glucuronidase reaction product export Galantamine
   Galantamine [cytosol] => Galantamine [extracellular space]

221. L-glutamate transport via proton symport, reversible
   L-glutamate [extracellular space] + proton [extracellular space] <=> L-glutamate [cytosol] + proton [cytosol]
   MetaNetX MNXR31615

222. Glycyl-L-asparagine transport via ABC system
   ATP [cytosol] + Glycyl-L-asparagine [extracellular space] + Water [cytosol] => ADP [cytosol] + Glycyl-L-asparagine [cytosol] + proton [cytosol] + hydrogenphosphate [cytosol]
   Genes: SAG0019_RS0108115 or (SAG0019_RS0108105 or SAG0019_RS0103855) or (SAG0019_RS0108110 or SAG0019_RS0103850) or (SAG0019_RS0102220 or SAG0019_RS0108095)
   MetaNetX MNXR66738

223. Glycyl-L-aspartate transport via ABC system
   ATP [cytosol] + Glycyl-L-aspartate [extracellular space] + Water [cytosol] => ADP [cytosol] + Glycyl-L-aspartate [cytosol] + proton [cytosol] + hydrogenphosphate [cytosol]
   Genes: SAG0019_RS0108115 or (SAG0019_RS0108105 or SAG0019_RS0103855) or (SAG0019_RS0103850 or SAG0019_RS0108110) or (SAG0019_RS0108095 or SAG0019_RS0102220)
   MetaNetX MNXR66732

224. Glycine betaine transport via ABC system
   ATP [cytosol] + glycine betaine [extracellular space] + Water [cytosol] => ADP [cytosol] + glycine betaine [cytosol] + proton [cytosol] + hydrogenphosphate [cytosol]
   Genes: (SAG0019_RS0111965 and SAG0019_RS0111970 and SAG0019_RS0111965) or SAG0019_RS0108710 or SAG0019_RS0108705 or SAG0019_RS0111970
   MetaNetX MNXR2744

225. glycerol-3-phosphate transport in via proton symport irreversible
   Glycerol 3-phosphate [extracellular space] + proton [extracellular space] => Glycerol 3-phosphate [cytosol] + proton [cytosol]
   Genes: WP_000914221.1 or SAG0019_RS0107440

226. Gly-Cys ABC transporter
   ATP [cytosol] + Gly-Cys [extracellular space] + Water [cytosol] => ADP [cytosol] + Gly-Cys [cytosol] + proton [cytosol] + hydrogenphosphate [cytosol]
   Genes: SAG0019_RS0108115 or (SAG0019_RS0108105 or SAG0019_RS0103855) or (SAG0019_RS0108110 or SAG0019_RS0103850) or (SAG0019_RS0108095 or SAG0019_RS0102220)
   MetaNetX MNXR29608

227. Glycerol Transport via Channel
   Glycerol [cytosol] <=> Glycerol [extracellular space]
   Genes: SAG0019_RS0100480 or SAG0019_RS0109540
   MetaNetX MNXR100343

228. Glycyl-L-glutamine transport via ABC system
   ATP [cytosol] + Glycyl-L-glutamine [extracellular space] + Water [cytosol] => ADP [cytosol] + Glycyl-L-glutamine [cytosol] + proton [cytosol] + hydrogenphosphate [cytosol]
   Genes: SAG0019_RS0108115 or (SAG0019_RS0108105 or SAG0019_RS0103855) or (SAG0019_RS0103850 or SAG0019_RS0108110) or (SAG0019_RS0102220 or SAG0019_RS0108095)
   MetaNetX MNXR66739

229. Glycyl-L-glutamate transport via ABC system
   ATP [cytosol] + Glycyl-L-glutamate [extracellular space] + Water [cytosol] => ADP [cytosol] + Glycyl-L-glutamate [cytosol] + proton [cytosol] + hydrogenphosphate [cytosol]
   Genes: SAG0019_RS0108115 or (SAG0019_RS0108105 or SAG0019_RS0103855) or (SAG0019_RS0108110 or SAG0019_RS0103850) or (SAG0019_RS0102220 or SAG0019_RS0108095)
   MetaNetX MNXR66729

230. Transport of Glycylleucine by the Apical Pept1 Amino Acid Transporters
   Glycylleucine [extracellular space] + proton [extracellular space] => Glycylleucine [cytosol] + proton [cytosol]
   Genes: SAG0019_RS0108115 or (SAG0019_RS0103855 or SAG0019_RS0108105) or (SAG0019_RS0108110 or SAG0019_RS0103850) or (SAG0019_RS0102220 or SAG0019_RS0108095)
   MetaNetX MNXR100350

231. Glycyl-L-methionine transport via ABC system
   ATP [cytosol] + Glycyl-L-methionine [extracellular space] + Water [cytosol] => ADP [cytosol] + Glycyl-L-methionine [cytosol] + proton [cytosol] + hydrogenphosphate [cytosol]
   Genes: SAG0019_RS0108115 or (SAG0019_RS0108105 or SAG0019_RS0103855) or (SAG0019_RS0108110 or SAG0019_RS0103850) or (SAG0019_RS0102220 or SAG0019_RS0108095)
   MetaNetX MNXR66730

232. Glycyl-L-phenylalanine transport via ABC system
   ATP [cytosol] + Glycylphenylalanine [extracellular space] + Water [cytosol] => ADP [cytosol] + Glycylphenylalanine [cytosol] + proton [cytosol] + hydrogenphosphate [cytosol]
   Genes: SAG0019_RS0108115 or (SAG0019_RS0103855 or SAG0019_RS0108105) or (SAG0019_RS0103850 or SAG0019_RS0108110) or (SAG0019_RS0108095 or SAG0019_RS0102220)
   MetaNetX MNXR29610

233. Glycyl-L-proline transport via ABC system
   ATP [cytosol] + Glycylproline [extracellular space] + Water [cytosol] => ADP [cytosol] + Glycylproline [cytosol] + proton [cytosol] + hydrogenphosphate [cytosol]
   Genes: SAG0019_RS0108115 or (SAG0019_RS0108105 or SAG0019_RS0103855) or (SAG0019_RS0103850 or SAG0019_RS0108110) or (SAG0019_RS0102220 or SAG0019_RS0108095)
   MetaNetX MNXR27780

234. Glycyl-L-tyrosine transport via ABC system
   ATP [cytosol] + Glycyl-L-tyrosine [extracellular space] + Water [cytosol] => ADP [cytosol] + Glycyl-L-tyrosine [cytosol] + proton [cytosol] + hydrogenphosphate [cytosol]
   Genes: SAG0019_RS0108115 or (SAG0019_RS0108105 or SAG0019_RS0103855) or (SAG0019_RS0103850 or SAG0019_RS0108110) or (SAG0019_RS0102220 or SAG0019_RS0108095)
   MetaNetX MNXR29611

235. transport of D-Glucuronate Gemfibrozil 1-O-Beta-Glucuronide
   Gemfibrozil 1-O-Beta-Glucuronide [extracellular space] => Gemfibrozil 1-O-Beta-Glucuronide [cytosol]
   Genes: 1154779.3.224_58.peg

236. transport of D-Glucuronate M3 Glucuronide
   M3 Glucuronide [extracellular space] => M3 Glucuronide [cytosol]
   Genes: 1154779.3.224_58.peg

237. beta-glucuronidase reaction product export Gemfibrozil M3 (Benzoic Acid Metabolite)
   Gemfibrozil M3 (Benzoic Acid Metabolite) [cytosol] => Gemfibrozil M3 (Benzoic Acid Metabolite) [extracellular space]

238. transport of D-Glucuronate M2 Glucuronide
   M2 Glucuronide [extracellular space] => M2 Glucuronide [cytosol]
   Genes: 1154779.3.224_58.peg

239. beta-glucuronidase reaction product export Gemfibrozil M2 (Benzyl Alcohol Metabolite)
   Gemfibrozil M2 (Benzyl Alcohol Metabolite) [cytosol] => Gemfibrozil M2 (Benzyl Alcohol Metabolite) [extracellular space]

240. transport of D-Glucuronate M1 Glucuronide
   M1 Glucuronide [extracellular space] => M1 Glucuronide [cytosol]
   Genes: 1154779.3.224_58.peg

241. beta-glucuronidase reaction product export Gemfibrozil M1 (4-Ring Hydroxylated Metabolite)
   Gemfibrozil M1 (4-Ring Hydroxylated Metabolite) [cytosol] => Gemfibrozil M1 (4-Ring Hydroxylated Metabolite) [extracellular space]

242. beta-glucuronidase reaction product export Gemfibrozil
   Gemfibrozil [cytosol] => Gemfibrozil [extracellular space]

243. transport of D-Glucuronate glucuronide-thiomethyl-acetaminophen conjugate
   glucuronide-thiomethyl-acetaminophen conjugate [extracellular space] => glucuronide-thiomethyl-acetaminophen conjugate [cytosol]
   Genes: 1154779.3.224_58.peg

244. H2O Transport via Diffusion
   Water [extracellular space] <=> Water [cytosol]
   MetaNetX MNXR98641

245. Heme transport via ABC system, EC 3.6.3.41
   ATP [cytosol] + Water [cytosol] + Protoheme [extracellular space] => ADP [cytosol] + proton [cytosol] + Protoheme [cytosol] + hydrogenphosphate [cytosol]
   MetaNetX MNXR76153

246. Transport of L-Histidine by Y+ Transporter
   L-histidine [cytosol] <=> L-histidine [extracellular space]
   Genes: 1154779.3.702_16.peg

247. Hydroxymethylpyrimidine transport via ABC
   4-Amino-5-hydroxymethyl-2-methylpyrimidine [extracellular space] + ATP [cytosol] + Water [cytosol] => 4-Amino-5-hydroxymethyl-2-methylpyrimidine [cytosol] + ADP [cytosol] + proton [cytosol] + hydrogenphosphate [cytosol]
   Genes: 1154779.3.2184_29.peg or 1154779.3.2185_28.peg or 1154779.3.472_26.peg

248. transport of D-Glucuronate Hesperetin 3 7-Diglucuronide
   Hesperetin 3,7-Diglucuronide [extracellular space] => Hesperetin 3,7-Diglucuronide [cytosol]
   Genes: 1154779.3.224_58.peg

249. transport of D-Glucuronate Hesperetin 3-O-Glucuronide 7-Sulfate
   Hesperetin 3-O-Glucuronide 7-Sulfate [extracellular space] => Hesperetin 3-O-Glucuronide 7-Sulfate [cytosol]
   Genes: 1154779.3.224_58.peg

250. beta-glucuronidase reaction product export Hesperetin 3-O-Sulfate
   Hesperetin 3-O-Sulfate [cytosol] => Hesperetin 3-O-Sulfate [extracellular space]

251. transport of D-Glucuronate Hesperetin 7-O-Glucuronide 3-Sulfate
   Hesperetin 7-O-Glucuronide 3-Sulfate [extracellular space] => Hesperetin 7-O-Glucuronide 3-Sulfate [cytosol]
   Genes: 1154779.3.224_58.peg

252. beta-glucuronidase reaction product export Hesperetin 7-O-Sulfate
   Hesperetin 7-O-Sulfate [cytosol] => Hesperetin 7-O-Sulfate [extracellular space]

253. beta-glucuronidase reaction product export Hesperetin
   Hesperetin [cytosol] => Hesperetin [extracellular space]

254. transport of D-Glucuronate ibuprofen acyl glucuronide
   ibuprofen acyl glucuronide [extracellular space] => ibuprofen acyl glucuronide [cytosol]
   Genes: 1154779.3.224_58.peg

255. beta-glucuronidase reaction product export ibuprofen-S
   ibuprofen-S [cytosol] => ibuprofen-S [extracellular space]

256. L-isoleucine transport via ABC system
   ATP [cytosol] + Water [cytosol] + L-isoleucine [extracellular space] => ADP [cytosol] + proton [cytosol] + L-isoleucine [cytosol] + hydrogenphosphate [cytosol]
   Genes: 1154779.3.886_22.peg or 1154779.3.887_23.peg or 1154779.3.888_26.peg or 1154779.3.889_25.peg or 1154779.3.890_24.peg
   MetaNetX MNXR3094

257. Transport of L-Isoleucine  via Diffusion
   L-isoleucine [extracellular space] <=> L-isoleucine [cytosol]
   Genes: 1154779.3.514_29.peg
   MetaNetX MNXR100824

258. L isoleucine transport in via proton symport
   proton [extracellular space] + L-isoleucine [extracellular space] => proton [cytosol] + L-isoleucine [cytosol]
   Genes: SAG0019_RS0104755 or SAG0019_RS0109610

259. Transport of L-Isoleucine  via Sodium Symport
   L-isoleucine [extracellular space] + Sodium [extracellular space] => L-isoleucine [cytosol] + Sodium [cytosol]
   Genes: 1154779.3.1824_27.peg
   MetaNetX MNXR100823

260. transport of D-Glucuronate Indomethacin Glucuronide
   Indomethacin Glucuronide [extracellular space] => Indomethacin Glucuronide [cytosol]
   Genes: 1154779.3.224_58.peg

261. beta-glucuronidase reaction product export Indomethacin
   Indomethacin [cytosol] => Indomethacin [extracellular space]

262. transport of D-Glucuronate Indanyl Glucuronide M1
   Indanyl Glucuronide M1 [extracellular space] => Indanyl Glucuronide M1 [cytosol]
   Genes: 1154779.3.224_58.peg

263. beta-glucuronidase reaction product export Indinavir
   Indinavir [cytosol] => Indinavir [extracellular space]

264. transport of D-Glucuronate Isosorbide 5-Mononitrate 2-Beta-D-Glucuronide
   Isosorbide 5-Mononitrate 2-Beta-D-Glucuronide [extracellular space] => Isosorbide 5-Mononitrate 2-Beta-D-Glucuronide [cytosol]
   Genes: 1154779.3.224_58.peg

265. beta-glucuronidase reaction product export Isosorbide 5-Mononitrate
   Isosorbide 5-Mononitrate [cytosol] => Isosorbide 5-Mononitrate [extracellular space]

266. transport of D-Glucuronate Ketoprofen Glucuronide
   Ketoprofen Glucuronide [extracellular space] => Ketoprofen Glucuronide [cytosol]
   Genes: 1154779.3.224_58.peg

267. beta-glucuronidase reaction product export Ketoprofen (2-(3-Benzoylphenyl)Propionic Acid)
   Ketoprofen (2-(3-Benzoylphenyl)Propionic Acid) [cytosol] => Ketoprofen (2-(3-Benzoylphenyl)Propionic Acid) [extracellular space]

268. Lactose transport via PEP:Pyr PTS, EC 2.8.3.1
   Lactose [extracellular space] + Phosphoenolpyruvate [cytosol] => Lactose 6-phosphate [cytosol] + Pyruvate [cytosol]
   Genes: SAG0019_RS0101605 or SAG0019_RS0101610 or SAG0019_RS0101605
   MetaNetX MNXR3198

269. L-leucine transport via ABC system
   ATP [cytosol] + Water [cytosol] + L-leucine [extracellular space] => ADP [cytosol] + proton [cytosol] + L-leucine [cytosol] + hydrogenphosphate [cytosol]
   Genes: 1154779.3.886_22.peg or 1154779.3.887_23.peg or 1154779.3.888_26.peg or 1154779.3.889_25.peg or 1154779.3.890_24.peg
   MetaNetX MNXR3222

270. L-leucine reversible transport via proton symport
   proton [extracellular space] + L-leucine [extracellular space] <=> proton [cytosol] + L-leucine [cytosol]
   Genes: SAG0019_RS0109610 or SAG0019_RS0104755
   MetaNetX MNXR3223

271. Transport of L-Leucine via Sodium Symport
   L-leucine [extracellular space] + Sodium [extracellular space] => L-leucine [cytosol] + Sodium [cytosol]
   Genes: 1154779.3.1824_27.peg
   MetaNetX MNXR101056

272. beta-glucuronidase reaction product export Losartan-E3174/ losartan-M6
   Losartan-E3174/ losartan-M6 [cytosol] => Losartan-E3174/ losartan-M6 [extracellular space]

273. transport of D-Glucuronate Losartan-N1-glucuronide
   Losartan-N1-glucuronide [extracellular space] => Losartan-N1-glucuronide [cytosol]
   Genes: 1154779.3.224_58.peg

274. transport of D-Glucuronate Losartan-M4 (glucuronide derivative)
   Losartan-M4 (glucuronide derivative) [extracellular space] => Losartan-M4 (glucuronide derivative) [cytosol]
   Genes: 1154779.3.224_58.peg

275. transport of D-Glucuronate Losartan-N2-glucuronide / Losartan-M7
   Losartan-N2-glucuronide / Losartan-M7 [extracellular space] => Losartan-N2-glucuronide / Losartan-M7 [cytosol]
   Genes: 1154779.3.224_58.peg

276. beta-glucuronidase reaction product export Losartan
   Losartan [cytosol] => Losartan [extracellular space]

277. L-lysine reversible transport via proton symport
   proton [extracellular space] + L-lysine [extracellular space] <=> proton [cytosol] + L-lysine [cytosol]
   Genes: 1154779.3.1529_25.peg
   MetaNetX MNXR3355

278. L-Lactate Reversible Transport via Proton Symport
   proton [extracellular space] + L-lactate [extracellular space] <=> proton [cytosol] + L-lactate [cytosol]
   MetaNetX MNXR101277

279. maltohexaose transport via ABC system
   ATP [cytosol] + Water [cytosol] + Maltohexaose [extracellular space] => ADP [cytosol] + proton [cytosol] + Maltohexaose [cytosol] + hydrogenphosphate [cytosol]
   Genes: SAG0019_RS0110295 or SAG0019_RS0110290 or SAG0019_RS0110300
   MetaNetX MNXR55687

280. Maltotriose transport via ABC system, EC 3.6.3
   ATP [cytosol] + Water [cytosol] + maltotriose [extracellular space] => ADP [cytosol] + proton [cytosol] + maltotriose [cytosol] + hydrogenphosphate [cytosol]
   Genes: SAG0019_RS0110300 and SAG0019_RS0110290 and unknown gene and SAG0019_RS0110295
   MetaNetX MNXR55689

281. maltose transport via ABC system, EC 3.6.3.19
   ATP [cytosol] + Water [cytosol] + Maltose [extracellular space] => ADP [cytosol] + proton [cytosol] + Maltose [cytosol] + hydrogenphosphate [cytosol]
   Genes: SAG0019_RS0100330 or (SAG0019_RS0110295 and SAG0019_RS0110300 and SAG0019_RS0110290)
   MetaNetX MNXR3403

282. maltose transport via PEP:Pyr PTS
   Maltose [extracellular space] + Phosphoenolpyruvate [cytosol] => Maltose 6-phosphate [cytosol] + Pyruvate [cytosol]
   Genes: unknown gene and SAG0019_RS0101025 and SAG0019_RS0111365 and SAG0019_RS0101025
   MetaNetX MNXR3404

283. D-mannose transport via PEP:Pyr PTS
   D-Mannose [extracellular space] + Phosphoenolpyruvate [cytosol] => D-Mannose 6-phosphate [cytosol] + Pyruvate [cytosol]
   Genes: (SAG0019_RS0100205 or SAG0019_RS0111000) or (SAG0019_RS0111365 and SAG0019_RS0111005 and SAG0019_RS0111010 and unknown gene and SAG0019_RS0111010)
   MetaNetX MNXR3429

284. transport of D-Glucuronate Midazolam-glucuronide
   Midazolam-Glucuronide [extracellular space] => Midazolam-Glucuronide [cytosol]
   Genes: 1154779.3.224_58.peg

285. transport of D-Glucuronate Midazolam Glucuronide
   Midazolam Glucuronide [extracellular space] => Midazolam Glucuronide [cytosol]
   Genes: 1154779.3.224_58.peg

286. beta-glucuronidase reaction product export Midazolam
   Midazolam [cytosol] => Midazolam [extracellular space]

287. L-methionyl-L-alanine transport via ABC system
   ATP [cytosol] + Water [cytosol] + L-methionyl-L-alanine [extracellular space] => ADP [cytosol] + proton [cytosol] + L-methionyl-L-alanine [cytosol] + hydrogenphosphate [cytosol]
   Genes: SAG0019_RS0108115 or (SAG0019_RS0108105 or SAG0019_RS0103855) or (SAG0019_RS0108110 or SAG0019_RS0103850) or (SAG0019_RS0102220 or SAG0019_RS0108095)
   MetaNetX MNXR79907

288. D-methionine transport via ABC system
   ATP [cytosol] + Water [cytosol] + D-Methionine [extracellular space] => ADP [cytosol] + proton [cytosol] + D-Methionine [cytosol] + hydrogenphosphate [cytosol]
   Genes: (SAG0019_RS0106185 or SAG0019_RS0109600) and (SAG0019_RS0109585 or SAG0019_RS0104455 or SAG0019_RS0106180) and unknown gene
   MetaNetX MNXR3489

289. L-methionine S-oxide transport via ABC system
   ATP [cytosol] + Water [cytosol] + L-Methionine Sulfoxide [extracellular space] => ADP [cytosol] + proton [cytosol] + L-Methionine Sulfoxide [cytosol] + hydrogenphosphate [cytosol]
   Genes: (SAG0019_RS0109585 or SAG0019_RS0106180 or SAG0019_RS0104455) and unknown gene and (SAG0019_RS0106185 or SAG0019_RS0109600)
   MetaNetX MNXR3496

290. L-methionine R-oxide transport via ABC system
   ATP [cytosol] + Water [cytosol] + L-methionine-R-sulfoxide [extracellular space] => ADP [cytosol] + proton [cytosol] + L-methionine-R-sulfoxide [cytosol] + hydrogenphosphate [cytosol]
   Genes: (SAG0019_RS0104455 or SAG0019_RS0106180 or SAG0019_RS0109585) and unknown gene and (SAG0019_RS0106185 or SAG0019_RS0109600)
   MetaNetX MNXR27805

291. L-methionine transport via ABC system
   ATP [cytosol] + Water [cytosol] + L-methionine [extracellular space] => ADP [cytosol] + proton [cytosol] + L-methionine [cytosol] + hydrogenphosphate [cytosol]
   Genes: 1154779.3.1181_25.peg or 1154779.3.1708_23.peg or 1154779.3.1819_25.peg or 1154779.3.1821_23.peg or 1154779.3.1822_24.peg or 1154779.3.1826_26.peg or 1154779.3.1827_27.peg or 1154779.3.1828_28.peg or 1154779.3.302_23.peg or 1154779.3.850_25.peg or 1154779.3.86_23.peg
   MetaNetX MNXR3503

292. transport of D-Glucuronate Misonidazole Glucuronide
   Misonidazole Glucuronide [extracellular space] => Misonidazole Glucuronide [cytosol]
   Genes: 1154779.3.224_58.peg

293. beta-glucuronidase reaction product export Misonidazole
   Misonidazole [cytosol] => Misonidazole [extracellular space]

294. Menaquinone secretion (menaquinone 7)
   Menaquinone 7 [extracellular space] => Menaquinone 7 [cytosol]
   MetaNetX MNXR80882

295. mannitol transport via PEP:Pyr PTS
   D-Mannitol [extracellular space] + Phosphoenolpyruvate [cytosol] => D-Mannitol 1-phosphate [cytosol] + Pyruvate [cytosol]
   Genes: SAG0019_RS0111365 and unknown genes
   MetaNetX MNXR38088

296. manganese transport via ABC system, EC 3.6.3.35
   ATP [cytosol] + Water [cytosol] + Mn2+ [extracellular space] => ADP [cytosol] + proton [cytosol] + Mn2+ [cytosol] + hydrogenphosphate [cytosol]
   Genes: unknown gene and SAG0019_RS0103925 and SAG0019_RS0103915 and SAG0019_RS0103920
   MetaNetX MNXR19986

297. manganese transport in via proton symport
   proton [extracellular space] + Mn2+ [extracellular space] => proton [cytosol] + Mn2+ [cytosol]
   Genes: SAG0019_RS0108665 or SAG0019_RS0111435
   MetaNetX MNXR69476

298. transport of D-Glucuronate Morphine 3-Glucuronide
   Morphine 3-Glucuronide [extracellular space] => Morphine 3-Glucuronide [cytosol]
   Genes: 1154779.3.224_58.peg

299. transport of D-Glucuronate Morphine 6-Glucuronide
   Morphine 6-Glucuronide [extracellular space] => Morphine 6-Glucuronide [cytosol]
   Genes: 1154779.3.224_58.peg

300. beta-glucuronidase reaction product export Morphine
   Morphine [cytosol] => Morphine [extracellular space]

301. transport of D-Glucuronate Metronidazole Beta-D-Glucuronide
   Metronidazole Beta-D-Glucuronide [extracellular space] => Metronidazole Beta-D-Glucuronide [cytosol]
   Genes: 1154779.3.224_58.peg

302. beta-glucuronidase reaction product export Metronidazole
   Metronidazole [cytosol] => Metronidazole [extracellular space]

303. Nicotinic acid transport in via ABC transporter
   ATP [cytosol] + Water [cytosol] + Nicotinate [extracellular space] => ADP [cytosol] + proton [cytosol] + Nicotinate [cytosol] + hydrogenphosphate [cytosol]
   Genes: 1154779.3.867.peg

304. Sodium Proton Antiporter (H:Na Is 1:1)
   proton [extracellular space] + Sodium [cytosol] <=> proton [cytosol] + Sodium [extracellular space]
   Genes: (SAG0019_RS0104430 or SAG0019_RS0105995) or ((SAG0019_RS0105995 or SAG0019_RS0104430) and unknown gene)
   MetaNetX MNXR101803

305. Transport of Ammonium ion, EC 3.2.1.18
   Ammonium [extracellular space] <=> Ammonium [cytosol]
   MetaNetX MNXR82602

Subsystem: Transport, extracellular